Glucosinolate biosynthesis in Arabidopsis thaliana
Subsystem of Model Exported from COBRA Toolbox (emilpaulitz/PCM), a genome-scale metabolic model of Arabidopsis thaliana. It holds 3 reactions and 2 genes.

1. L-Leucine:2-oxoglutarate aminotransferase, EC 2.6.1.42
   alpha-Ketoglutarate, 2-Oxoglutarate + L-Leucine <=> Glutamate + 4-Methyl-2-oxopentanoate  (chloroplast)
   Genes: LOC101245812 or LOC101265804

2. L-Valine:2-oxoglutarate aminotransferase, EC 2.6.1.42
   alpha-Ketoglutarate, 2-Oxoglutarate + L-Valine <=> Glutamate + 3-Methyl-2-oxobutanoate  (chloroplast)
   Genes: LOC101245812 or LOC101265804

3. L-Isoleucine:2-oxoglutarate aminotransferase, EC 2.6.1.42
   alpha-Ketoglutarate, 2-Oxoglutarate + H+, proton + L-Isoleucine <=> Glutamate + (S)-3-Methyl-2-oxopentanoic acid  (chloroplast)
   Genes: LOC101245812 or LOC101265804